Pathway: Biosynthesis of amino acids - Acropora millepora
KEGG pathway amil01230
Organism: Acropora millepora (Eukaryotes > Animals > other Eumetazoa > Cnidarians)
Projected from a reference pathway through KEGG orthologs, so not all of it need apply to this organism.
Class: Pathway map

This map presents a modular architecture of the biosynthesis pathways of twenty amino acids, which may be viewed as consisting of the core part and its extensions. The core part is the KEGG module for conversion of three-carbon compounds from glyceraldehyde-3P to pyruvate, together with the pathways around serine and glycine. This KEGG module is the most conserved one in the KEGG MODULE database and is found in almost all the completely sequenced genomes. The extensions are the pathways containing the reaction modules RM001, RM033, RM032, and RM002 for biosynthesis of branched-chain amino acids (left) and basic amino acids (bottom), and the pathways for biosynthesis of histidine and aromatic amino acids (top right). It is interesting to note that the so-called essential amino acids that cannot be synthesized in human and other organisms generally appear in these extensions. Furthermore, the bottom extension of basic amino acids appears to be most divergent containing multiple pathways for lysine biosynthesis and multiple gene sets for arginine biosynthesis.

Glycolysis, core module involving three-carbon compounds (module M00002, complete in this genome)
1) Glycerone phosphate <=> D-Glyceraldehyde 3-phosphate. D-Glyceraldehyde 3-phosphate <=> Glycerone phosphate (R01015, EC 5.3.1.1). Catalysed by triosephosphate isomerase (TIM): 114968120.
2) D-Glyceraldehyde 3-phosphate <=> 3-Phospho-D-glyceroyl phosphate. D-Glyceraldehyde 3-phosphate + Orthophosphate + NAD+ <=> 3-Phospho-D-glyceroyl phosphate + NADH + H+ (R01061, EC 1.2.1.12). Catalysed by glyceraldehyde 3-phosphate dehydrogenase (phosphorylating): 114971206.
3) 3-Phospho-D-glyceroyl phosphate <=> 3-Phospho-D-glycerate. ATP + 3-Phospho-D-glycerate <=> ADP + 3-Phospho-D-glyceroyl phosphate (R01512, EC 2.7.2.3). Catalysed by phosphoglycerate kinase: 114961309.
4) 3-Phospho-D-glycerate <=> 2-Phospho-D-glycerate. 2-Phospho-D-glycerate <=> 3-Phospho-D-glycerate (R01518, EC 5.4.2.12). Catalysed by 2,3-bisphosphoglycerate-independent phosphoglycerate mutase: 114972505.
5) 2-Phospho-D-glycerate <=> Phosphoenolpyruvate. 2-Phospho-D-glycerate <=> Phosphoenolpyruvate + H2O (R00658, EC 4.2.1.11). Catalysed by enolase 1/2/3: 114961926; enolase 4: 114963202.
6) Phosphoenolpyruvate => Pyruvate. ATP + Pyruvate <=> ADP + Phosphoenolpyruvate (R00200, EC 2.7.1.40). Catalysed by pyruvate kinase: 114975928.

Urea cycle (module M00029, complete in this genome)
1) Ammonia => Carbamoyl phosphate. 2 ATP + Ammonia + CO2 + H2O <=> 2 ADP + Orthophosphate + Carbamoyl phosphate (R00149, EC 6.3.4.16). Catalysed by carbamoyl-phosphate synthase (ammonia): 114968085.
2) Carbamoyl phosphate + L-Ornithine => L-Citrulline. Carbamoyl phosphate + L-Ornithine <=> Orthophosphate + L-Citrulline (R01398, EC 2.1.3.3). Catalysed by ornithine carbamoyltransferase: 114949472.
3) L-Citrulline + L-Aspartate => N-(L-Arginino)succinate. ATP + L-Citrulline + L-Aspartate <=> AMP + Diphosphate + N-(L-Arginino)succinate (R01954, EC 6.3.4.5). Catalysed by argininosuccinate synthase: 114963430.
4) N-(L-Arginino)succinate => L-Arginine + Fumarate. N-(L-Arginino)succinate <=> Fumarate + L-Arginine (R01086, EC 4.3.2.1). Catalysed by argininosuccinate lyase: 114953262.
5) L-Arginine => L-Ornithine + Urea. L-Arginine + H2O <=> L-Ornithine + Urea (R00551, EC 3.5.3.1). Catalysed by arginase: 114956587.

Pentose phosphate pathway, non-oxidative phase, fructose-6P => ribose-5P (module M00007, complete in this genome)
1) D-Fructose 6-phosphate + D-Glyceraldehyde 3-phosphate <=> D-Erythrose 4-phosphate + D-Xylulose 5-phosphate (R01067, EC 2.2.1.1). Catalysed by transketolase: 114962224, 114962225.
2) D-Erythrose 4-phosphate + D-Fructose 6-phosphate <=> Sedoheptulose 7-phosphate + D-Glyceraldehyde 3-phosphate. Sedoheptulose 7-phosphate + D-Glyceraldehyde 3-phosphate <=> D-Erythrose 4-phosphate + D-Fructose 6-phosphate (R08575, EC 2.2.1.2). Catalysed by transaldolase: 114963979.
3) Sedoheptulose 7-phosphate + D-Glyceraldehyde 3-phosphate <=> D-Ribose 5-phosphate + D-Xylulose 5-phosphate (R01641, EC 2.2.1.1). Catalysed by transketolase: 114962224, 114962225.
4) D-Xylulose 5-phosphate <=> D-Ribulose 5-phosphate. D-Ribulose 5-phosphate <=> D-Xylulose 5-phosphate (R01529, EC 5.1.3.1). Catalysed by ribulose-phosphate 3-epimerase: 114971397.
5) D-Ribulose 5-phosphate <=> D-Ribose 5-phosphate. D-Ribose 5-phosphate <=> D-Ribulose 5-phosphate (R01056, EC 5.3.1.6). Catalysed by ribose 5-phosphate isomerase A: 114962033.

Citrate cycle, first carbon oxidation, oxaloacetate => 2-oxoglutarate (module M00010, complete in this genome)
1) Oxaloacetate + Acetyl-CoA => Citrate. Citrate + CoA <=> Acetyl-CoA + H2O + Oxaloacetate (R00351, EC 2.3.3.1). Catalysed by citrate synthase: 114957277.
2) Citrate => Isocitrate. Citrate <=> cis-Aconitate + H2O (R01325, EC 4.2.1.3). Catalysed by aconitate hydratase: 114967875, 114971495. Then: Isocitrate <=> cis-Aconitate + H2O (R01900, EC 4.2.1.3). Catalysed by aconitate hydratase: 114967875, 114971495. Alternatively: Citrate <=> Isocitrate (R01324, EC 4.2.1.3). Catalysed by aconitate hydratase: 114967875, 114971495.
3) Isocitrate => 2-Oxoglutarate. Isocitrate + NADP+ <=> Oxalosuccinate + NADPH + H+ (R01899, EC 1.1.1.42). Catalysed by isocitrate dehydrogenase: 114969182, 114972058. Then: Oxalosuccinate <=> 2-Oxoglutarate + CO2 (R00268, EC 1.1.1.42). Catalysed by isocitrate dehydrogenase: 114969182, 114972058. Alternatively: Isocitrate + NADP+ <=> 2-Oxoglutarate + CO2 + NADPH + H+ (R00267, EC 1.1.1.42). Catalysed by isocitrate dehydrogenase: 114969182, 114972058. Alternatively: Isocitrate + NAD+ <=> 2-Oxoglutarate + CO2 + NADH + H+ (R00709, EC 1.1.1.41). Catalysed by isocitrate dehydrogenase (NAD+): 114958135, 114959858, 114960083, 122952941.

Serine biosynthesis, glycerate-3P => serine (module M00020, complete in this genome)
1) 3-Phospho-D-glycerate <=> 3-Phosphonooxypyruvate. 3-Phospho-D-glycerate + NAD+ <=> 3-Phosphonooxypyruvate + NADH + H+ (R01513, EC 1.1.1.95). Catalysed by D-3-phosphoglycerate dehydrogenase / 2-oxoglutarate reductase: 114957246.
2) 3-Phosphonooxypyruvate <=> O-Phospho-L-serine. O-Phospho-L-serine + 2-Oxoglutarate <=> 3-Phosphonooxypyruvate + L-Glutamate (R04173, EC 2.6.1.52). Catalysed by phosphoserine aminotransferase: 114967881.
3) O-Phospho-L-serine => L-Serine. O-Phospho-L-serine + H2O <=> L-Serine + Orthophosphate (R00582, EC 3.1.3.3). Catalysed by phosphoserine phosphatase: 122947056.

Proline biosynthesis, glutamate => proline (module M00015, complete in this genome)
1) L-Glutamate => L-Glutamyl 5-phosphate. ATP + L-Glutamate <=> ADP + L-Glutamyl 5-phosphate (R00239, EC 2.7.2.11). Catalysed by delta-1-pyrroline-5-carboxylate synthetase: 114977255.
2) L-Glutamyl 5-phosphate => L-Glutamate 5-semialdehyde. L-Glutamate 5-semialdehyde + Orthophosphate + NADP+ <=> L-Glutamyl 5-phosphate + NADPH + H+ (R03313, EC 1.2.1.41). Catalysed by delta-1-pyrroline-5-carboxylate synthetase: 114977255.
3) L-Glutamate 5-semialdehyde => (S)-1-Pyrroline-5-carboxylate. L-Glutamate 5-semialdehyde <=> (S)-1-Pyrroline-5-carboxylate + H2O (R03314). Non-enzymatic.
4) (S)-1-Pyrroline-5-carboxylate => L-Proline. L-Proline + NADP+ <=> (S)-1-Pyrroline-5-carboxylate + NADPH + H+ (R01251, EC 1.5.1.2). Catalysed by pyrroline-5-carboxylate reductase: 114967382, 114967389, 114969999, 122947137.

Isoleucine biosynthesis, threonine => 2-oxobutanoate => isoleucine (module M00570, partly present)
1) L-Threonine => 2-Oxobutanoate. L-Threonine <=> 2-Oxobutanoate + Ammonia (R00996, EC 4.3.1.19). Catalysed by threonine dehydratase: 114971697; L-serine/L-threonine ammonia-lyase: 114960449.
2) 2-Oxobutanoate => (S)-2-Aceto-2-hydroxybutanoate. Reaction R08648. No gene is listed for this step.
3) (S)-2-Aceto-2-hydroxybutanoate => (R)-3-Hydroxy-3-methyl-2-oxopentanoate. Reaction R05069. No gene is listed for this step.
4) (R)-3-Hydroxy-3-methyl-2-oxopentanoate => (R)-2,3-Dihydroxy-3-methylpentanoate. Reaction R05068. No gene is listed for this step.
5) (R)-2,3-Dihydroxy-3-methylpentanoate => (S)-3-Methyl-2-oxopentanoic acid. (R)-2,3-Dihydroxy-3-methylpentanoate <=> (S)-3-Methyl-2-oxopentanoic acid + H2O (R05070, EC 4.2.1.9). Catalysed by dihydroxy-acid dehydratase: 114977177.
6) (S)-3-Methyl-2-oxopentanoic acid <=> L-Isoleucine. L-Isoleucine + 2-Oxoglutarate <=> (S)-3-Methyl-2-oxopentanoic acid + L-Glutamate (R02199, EC 2.6.1.42). Catalysed by branched-chain amino acid aminotransferase: 114974567.

Further reactions
(R)-2,3-Dihydroxy-3-methylbutanoate => 3-Methyl-2-oxobutanoic acid. (R)-2,3-Dihydroxy-3-methylbutanoate <=> 3-Methyl-2-oxobutanoic acid + H2O (R04441, EC 4.2.1.9). Catalysed by dihydroxy-acid dehydratase: 114977177.
3-Methyl-2-oxobutanoic acid <=> L-Valine. L-Valine + 2-Oxoglutarate <=> 3-Methyl-2-oxobutanoic acid + L-Glutamate (R01214, EC 2.6.1.42). Catalysed by branched-chain amino acid aminotransferase: 114974567.
L-Homocysteine => L-Methionine. 5-Methyltetrahydrofolate + L-Homocysteine <=> Tetrahydrofolate + L-Methionine (R00946, EC 2.1.1.13). Catalysed by 5-methyltetrahydrofolate--homocysteine methyltransferase: 114975660.
L-Glutamate => N-Acetyl-L-glutamate. Acetyl-CoA + L-Glutamate <=> CoA + N-Acetyl-L-glutamate (R00259, EC 2.3.1.1). Catalysed by N-acetylglutamate synthase: 114967319.
L-Methionine => S-Adenosyl-L-methionine. Orthophosphate + Diphosphate + S-Adenosyl-L-methionine <=> ATP + L-Methionine + H2O (R00177, EC 2.5.1.6). Catalysed by S-adenosylmethionine synthetase: 114960456, 114961330, 114972453.
L-Cystathionine => L-Cysteine. L-Cystathionine + H2O <=> L-Cysteine + Ammonia + 2-Oxobutanoate (R01001, EC 4.4.1.1). Catalysed by cystathionine gamma-lyase: 114962670, 114962673, 122953569, 122953570.
N-Acetylornithine => L-Ornithine. N-Acetylornithine + H2O <=> Acetate + L-Ornithine (R00669, EC 3.5.1.14). Catalysed by aminoacylase: 114947117.
D-Fructose 6-phosphate <=> D-Fructose 1,6-bisphosphate. ATP + D-Fructose 6-phosphate <=> ADP + D-Fructose 1,6-bisphosphate (R00756, EC 2.7.1.11). Catalysed by 6-phosphofructokinase 1: 114977078.
D-Fructose 1,6-bisphosphate <=> D-Glyceraldehyde 3-phosphate. D-Fructose 1,6-bisphosphate <=> Glycerone phosphate + D-Glyceraldehyde 3-phosphate (R01068, EC 4.1.2.13). Catalysed by fructose-bisphosphate aldolase, class I: 114958358.
Phenylpyruvate => L-Phenylalanine. L-Phenylalanine + 2-Oxoglutarate <=> Phenylpyruvate + L-Glutamate (R00694, EC 2.6.1.1). Catalysed by aspartate aminotransferase, cytoplasmic: 114967977; aspartate aminotransferase, mitochondrial: 114977218.
3-(4-Hydroxyphenyl)pyruvate => L-Tyrosine. L-Tyrosine + 2-Oxoglutarate <=> 3-(4-Hydroxyphenyl)pyruvate + L-Glutamate (R00734, EC 2.6.1.1). Catalysed by aspartate aminotransferase, cytoplasmic: 114967977; aspartate aminotransferase, mitochondrial: 114977218.
O-Acetyl-L-serine + Hydrogen sulfide => L-Cysteine. O-Acetyl-L-serine + Hydrogen sulfide <=> L-Cysteine + Acetate (R00897, EC 2.5.1.47). Catalysed by cysteine synthase: 114975317.
D-Ribose 5-phosphate => 5-Phospho-alpha-D-ribose 1-diphosphate. ATP + D-Ribose 5-phosphate <=> AMP + 5-Phospho-alpha-D-ribose 1-diphosphate (R01049, EC 2.7.6.1). Catalysed by ribose-phosphate pyrophosphokinase: 114950737.
L-Histidinol phosphate => L-Histidinol. L-Histidinol phosphate + H2O <=> L-Histidinol + Orthophosphate (R03013, EC 3.1.3.15). Catalysed by histidinol-phosphatase (PHP family): 114968860.
N6-(L-1,3-Dicarboxypropyl)-L-lysine => L-Lysine. N6-(L-1,3-Dicarboxypropyl)-L-lysine + NAD+ + H2O <=> L-Lysine + 2-Oxoglutarate + NADH + H+ (R00715, EC 1.5.1.7). Catalysed by saccharopine dehydrogenase (NAD+, L-lysine forming): 114957762.
Pyruvate => Oxaloacetate. ATP + Pyruvate + HCO3- <=> ADP + Orthophosphate + Oxaloacetate (R00344, EC 6.4.1.1). Catalysed by pyruvate carboxylase: 114971032.
L-Aspartate <=> Oxaloacetate. L-Aspartate + 2-Oxoglutarate <=> Oxaloacetate + L-Glutamate (R00355, EC 2.6.1.1). Catalysed by aspartate aminotransferase, cytoplasmic: 114967977; aspartate aminotransferase, mitochondrial: 114977218.
L-Aspartate => L-Asparagine. ATP + L-Aspartate + L-Glutamine + H2O <=> AMP + Diphosphate + L-Asparagine + L-Glutamate (R00578, EC 6.3.5.4). Catalysed by asparagine synthase (glutamine-hydrolysing): 114965059.
L-Glutamate => L-Glutamine. ATP + L-Glutamate + Ammonia <=> ADP + Orthophosphate + L-Glutamine (R00253, EC 6.3.1.2). Catalysed by glutamine synthetase: 114976887.
L-Threonine <=> Glycine. L-Threonine <=> Glycine + Acetaldehyde (R00751, EC 4.1.2.48). Catalysed by threonine aldolase: 114957610.
Glycine <=> L-Serine. 5,10-Methylenetetrahydrofolate + Glycine + H2O <=> Tetrahydrofolate + L-Serine (R00945, EC 2.1.2.1). Catalysed by glycine hydroxymethyltransferase: 114957295, 114958218.
L-Serine => Pyruvate. L-Serine <=> Pyruvate + Ammonia (R00220, EC 4.3.1.17, 4.3.1.19). Catalysed by threonine dehydratase: 114971697; L-serine/L-threonine ammonia-lyase: 114960449.
2-Oxoglutarate <=> L-Glutamate. L-Alanine + 2-Oxoglutarate <=> Pyruvate + L-Glutamate (R00258, EC 2.6.1.2). Catalysed by alanine transaminase: 114957726, 114957728, 114957729.
(S)-1-Pyrroline-5-carboxylate => L-Proline. L-Proline + NAD+ <=> (S)-1-Pyrroline-5-carboxylate + NADH + H+ (R01248, EC 1.5.1.2). Catalysed by pyrroline-5-carboxylate reductase: 114967382, 114967389, 114969999, 122947137.
O-Phospho-L-serine => L-Cysteine. O-Phospho-L-serine + Hydrogen sulfide <=> L-Cysteine + Orthophosphate (R07274, EC 2.5.1.47). Catalysed by cysteine synthase: 114975317.
L-Phenylalanine => L-Tyrosine. Tetrahydrobiopterin + L-Phenylalanine + Oxygen <=> Dihydrobiopterin + L-Tyrosine + H2O (R01795, EC 1.14.16.1). Catalysed by phenylalanine-4-hydroxylase: 114963791.
L-Leucine <=> 4-Methyl-2-oxopentanoate. L-Leucine + 2-Oxoglutarate <=> 4-Methyl-2-oxopentanoate + L-Glutamate (R01090, EC 2.6.1.42). Catalysed by branched-chain amino acid aminotransferase: 114974567.

Other genes on the map
114954591: glutamate synthase [NADH], amyloplastic-like [K00264; EC 1.4.1.14]

Modules complete in this genome
Serine biosynthesis, glycerate-3P => serine (M00020)
Urea cycle (M00029)
Citrate cycle, first carbon oxidation, oxaloacetate => 2-oxoglutarate (M00010)
Glycolysis, core module involving three-carbon compounds (M00002)
PRPP biosynthesis, ribose-5P => PRPP (M00005)
Pentose phosphate pathway, non-oxidative phase, fructose-6P => ribose-5P (M00007)
Proline biosynthesis, glutamate => proline (M00015)
Arginine biosynthesis, ornithine => arginine (M00844)
